One subsystem of Path2Models BMID000000142588, a genome-scale metabolic model of Terriglobus roseus (strain DSM 18391 / NRRL B-41598 / KBS 63): 2 reactions and 2 genes.
The model assigns no subsystems; reactions are grouped by the KEGG pathway of their KEGG reaction, so a group may be only a fragment of its pathway. Arrows are two-way because the pipeline did not curate directions.

reaction | equation | compartment | EC | gene rule | PMID
(S)-3-Hydroxybutanoyl-CoA:NADP+ oxidoreductase | H(+) + acetoacetyl-CoA(4-) + NADPH <-> (S)-3-hydroxybutanoyl-CoA(4-) + NADP(+) | intracellular | 1.1.1.157, 1.1.1.35 | Terro_1469 | -
R03966 | (3E)-2-oxohex-3-enedioate <-> (3E)-2-oxohex-3-enedioate | intracellular | 5.3.2.-, 5.3.2.6 | Terro_0198 | -

Genes: Terro_1469, Terro_0198

Subsystem: Benzoate degradation